Inositol phosphate metabolism in Mycobacterium sp. EPa45
Subsystem of KBase model GCF_001021385.1, a genome-scale metabolic model of Mycobacterium sp. EPa45. It holds 7 reactions and 7 genes.
The model file names no subsystems; reactions are grouped by the subsystem or pathway that their identifiers have in BiGG, VMH, KEGG or MetaCyc, so a group may be only a fragment of its pathway.

1. 1D-myo-Inositol 1-phosphate phosphohydrolase, EC 3.1.3.25
   H2O + Inositol 1-phosphate → Phosphate + L-Inositol  (cytosol)
   Genes: AB431_RS11915

2. myo-Inositol-1-phosphate synthase
   Inositol 1-phosphate ⇌ D-glucose-6-phosphate  (cytosol)
   Genes: AB431_RS29110

3. 2-Deoxy-5-keto-D-gluconic acid 6-phosphate Dihydroxyacetone phosphate-lyase, EC 4.1.2.29
   DKHP ⇌ Glycerone-phosphate + 3-Oxopropanoate  (cytosol)
   Genes: AB431_RS20400

4. 1D-myo-Inositol 4-phosphate phosphohydrolase, EC 3.1.3.25
   H2O + Inositol 4-phosphate → Phosphate + L-Inositol  (cytosol)
   Genes: AB431_RS11915

5. 2,4,6/3,5-Pentahydroxycyclohexanone hydro-lyase, EC 4.2.1.44
   2-Inosose → H2O + DKDI  (cytosol)
   Genes: AB431_RS20340 and AB431_RS20415

6. 3D-(3,5/4)-Trihydroxycyclohexane-1,2-dione acylhydrolase (decyclizing), EC 3.7.1.-, 3.7.1.22
   H2O + DKDI → H+ + 5-Deoxy glucuronic acid  (cytosol)
   Genes: AB431_RS20410

7. 5-Deoxy-glucuranate isomerase, EC 5.3.1.-
   5-Deoxy glucuronic acid ⇌ DKH  (cytosol)
   Genes: AB431_RS20405

Genes: AB431_RS11915, AB431_RS29110, AB431_RS20400, AB431_RS20405, AB431_RS20340, AB431_RS20415, AB431_RS20410